Organism: Bos taurus
Category: Metabolite Pathway / Metabolic
Propagated by homology from SMP0017832

Summary:
A triglyceride (TG, triacylglycerol, TAG, or triacylglyceride) is an ester derived from glycerol and three fatty acids. Triglycerides are the main constituents of body fat in humans and other animals, as well as vegetable fat. They are also present in the blood to enable the bidirectional transference of adipose fat and blood glucose from the liver, and are a major component of human skin oils. (Wikipedia) De novo biosynthesis of triglycerides is also known as the phosphatidic acid pathway, and it is mainly associated with the liver and adipose tissue. All membrane-localized enzymes are coloured dark green in the image. First, dihydroxyacetone phosphate (or glycerone phosphate) from glycolysis is used by the cytosolic enzyme glycerol-3-phosphate dehydrogenase [NAD(+)] to synthesize sn-glycerol 3-phosphate. Second, the mitochondrial outer membrane enzyme glycerol-3-phosphate acyltransferase esterifies an acyl-group to the sn-1 position of sn-glycerol 3-phosphate to form 1-acyl-sn-glycerol 3-phosphate (lysophosphatidic acid or LPA). The next three steps are localized to the endoplasmic reticulum membrane. The enzyme 1-acyl-sn-glycerol-3-phosphate acyltransferase converts LPA into phosphatidic acid (1,2-diacyl-sn-glycerol 3-phosphate) by esterifying an acyl-group to the sn-2 position of the glycerol backbone. Next, magnesium-dependent phosphatidate phosphatase catalyzes the conversion of phosphatidic acid into diacylglycerol. Last, the enzyme diacylglycerol O-acyltransferase synthesizes triacylglycerol from diacylglycerol and a fatty acyl-CoA.

Proteins:
Glycerol-3-phosphate dehydrogenase [NAD(+)], cytoplasmic (GPD1, Q5EA88)

Metabolites:
Coenzyme A; DG(16:0/18:1(9Z)/0:0); Dihydroxyacetone phosphate; Glycerol 3-phosphate; Hydrogen Ion; LysoPA(16:0/0:0); NAD; NADH; Oleoyl-CoA; PA(16:0/18:1(9Z)); Phosphate; TG(16:0/18:1(9Z)/16:0); Water

Reactions among these elements:
1. Dihydroxyacetone phosphate + NADH => Glycerol 3-phosphate + NAD; catalyst: Glycerol-3-phosphate dehydrogenase [NAD(+)], cytoplasmic (GPD1)
2. LysoPA(16:0/0:0) + Oleoyl-CoA => Coenzyme A + PA(16:0/18:1(9Z)); catalyst: 1-Acyl-sn-glycerol-3-phosphate acyltransferase (AGPAT1)
3. PA(16:0/18:1(9Z)) + Water => DG(16:0/18:1(9Z)/0:0) + Phosphate; catalyst: Phosphatidate phosphatase

References:
PMID 16305752, PMID 16276094, PMID 11860120, PMID 19393038, PMID 11827942, PMID 12077321

Pathway: De Novo Triacylglycerol Biosynthesis TG(16:0/18:1(9Z)/16:0) (SMP0151920)